Transport, Inner Membrane in an organism or community that the file does not name
Subsystem of bin2_SPAdes_re-assembly_contigs.fa_assembly.RAST.mdl (vicru93/Community-scale-metabolic-modelling-in-AD), a genome-scale metabolic model of an organism or community that the file does not name. It holds 16 reactions and 17 genes.
The model file names no subsystems; reactions are grouped by the subsystem or pathway that their identifiers have in BiGG, VMH, KEGG or MetaCyc, so a group may be only a fragment of its pathway.

1. ADNt2r (rxn05318_c0)
   H+ [extracellular space] + Adenosine [extracellular space] <-> H+ [cytosol] + Adenosine [cytosol]
   Genes: bin2_SPAdes_re-assembly_contigs.fa_assembly.RAST.CDS.1314_mRNA and bin2_SPAdes_re-assembly_contigs.fa_assembly.RAST.CDS.1314

2. INSt2r (rxn05316_c0)
   H+ [extracellular space] + Inosine [extracellular space] <-> H+ [cytosol] + Inosine [cytosol]
   Genes: bin2_SPAdes_re-assembly_contigs.fa_assembly.RAST.CDS.1314_mRNA and bin2_SPAdes_re-assembly_contigs.fa_assembly.RAST.CDS.1314

3. Na+/glutamate symport (rxn05298_c0)
   L-Glutamate [extracellular space] + Na+ [extracellular space] <-> L-Glutamate [cytosol] + Na+ [cytosol]
   Genes: bin2_SPAdes_re-assembly_contigs.fa_assembly.RAST.CDS.1893 and bin2_SPAdes_re-assembly_contigs.fa_assembly.RAST.CDS.1363

4. nonpolar-amino-acid-transporting ATPase (rxn05161_c0), EC 3.6.3.22
   H2O [cytosol] + ATP [cytosol] + L-Leucine [extracellular space] -> ADP [cytosol] + Phosphate [cytosol] + H+ [cytosol] + L-Leucine [cytosol]
   Genes: bin2_SPAdes_re-assembly_contigs.fa_assembly.RAST.CDS.2199 and bin2_SPAdes_re-assembly_contigs.fa_assembly.RAST.CDS.2200 and bin2_SPAdes_re-assembly_contigs.fa_assembly.RAST.CDS.2198 and bin2_SPAdes_re-assembly_contigs.fa_assembly.RAST.CDS.2197_mRNA and bin2_SPAdes_re-assembly_contigs.fa_assembly.RAST.CDS.2197 and bin2_SPAdes_re-assembly_contigs.fa_assembly.RAST.CDS.2200_mRNA and bin2_SPAdes_re-assembly_contigs.fa_assembly.RAST.CDS.2199_mRNA and bin2_SPAdes_re-assembly_contigs.fa_assembly.RAST.CDS.2198_mRNA

5. Transport of deoxycytidine, extracellular (rxn05205_c0)
   H+ [extracellular space] + Deoxycytidine [extracellular space] <-> H+ [cytosol] + Deoxycytidine [cytosol]
   Genes: bin2_SPAdes_re-assembly_contigs.fa_assembly.RAST.CDS.1314_mRNA and bin2_SPAdes_re-assembly_contigs.fa_assembly.RAST.CDS.1314

6. D-glucuronate transport via proton symport, reversible (rxn05574_c0), EC 2.A.1.14.-
   H+ [extracellular space] + Glucuronate [extracellular space] <-> H+ [cytosol] + Glucuronate [cytosol]
   Genes: bin2_SPAdes_re-assembly_contigs.fa_assembly.RAST.CDS.890 and bin2_SPAdes_re-assembly_contigs.fa_assembly.RAST.CDS.890_mRNA

7. D-galacturonate transport via proton symport, reversible (rxn05673_c0), EC 2.A.1.14.-
   H+ [extracellular space] + D-Galacturonate [extracellular space] <-> H+ [cytosol] + D-Galacturonate [cytosol]
   Genes: bin2_SPAdes_re-assembly_contigs.fa_assembly.RAST.CDS.890 and bin2_SPAdes_re-assembly_contigs.fa_assembly.RAST.CDS.890_mRNA

8. Butyrate transport via proton symport, reversible (rxn05683_c0)
   H+ [extracellular space] + Butyrate [extracellular space] <-> H+ [cytosol] + Butyrate [cytosol]
   Genes: bin2_SPAdes_re-assembly_contigs.fa_assembly.RAST.CDS.1217_mRNA and bin2_SPAdes_re-assembly_contigs.fa_assembly.RAST.CDS.1217

9. nonpolar-amino-acid-transporting ATPase (rxn05179_c0), EC 3.6.3.22
   H2O [cytosol] + ATP [cytosol] + L-Isoleucine [extracellular space] -> ADP [cytosol] + Phosphate [cytosol] + H+ [cytosol] + L-Isoleucine [cytosol]
   Genes: bin2_SPAdes_re-assembly_contigs.fa_assembly.RAST.CDS.2199 and bin2_SPAdes_re-assembly_contigs.fa_assembly.RAST.CDS.2200 and bin2_SPAdes_re-assembly_contigs.fa_assembly.RAST.CDS.2198 and bin2_SPAdes_re-assembly_contigs.fa_assembly.RAST.CDS.2197_mRNA and bin2_SPAdes_re-assembly_contigs.fa_assembly.RAST.CDS.2197 and bin2_SPAdes_re-assembly_contigs.fa_assembly.RAST.CDS.2200_mRNA and bin2_SPAdes_re-assembly_contigs.fa_assembly.RAST.CDS.2199_mRNA and bin2_SPAdes_re-assembly_contigs.fa_assembly.RAST.CDS.2198_mRNA

10. Adenosylcobalamin transport via ABC system (periplasm) (rxn08070_c0), EC 3.6.3.33
   H2O [cytosol] + ATP [cytosol] + Calomide [extracellular space] -> ADP [cytosol] + Phosphate [cytosol] + H+ [cytosol] + Calomide [cytosol]
   Genes: bin2_SPAdes_re-assembly_contigs.fa_assembly.RAST.CDS.787

11. deoxyuridine transport in via proton symport (periplasm) (rxn08376_c0)
   H+ [extracellular space] + Deoxyuridine [extracellular space] <-> H+ [cytosol] + Deoxyuridine [cytosol]
   Genes: bin2_SPAdes_re-assembly_contigs.fa_assembly.RAST.CDS.1314_mRNA and bin2_SPAdes_re-assembly_contigs.fa_assembly.RAST.CDS.1314

12. deoxyguanosine transport in via proton symport (periplasm) (rxn08323_c0)
   H+ [extracellular space] + Deoxyguanosine [extracellular space] <-> H+ [cytosol] + Deoxyguanosine [cytosol]
   Genes: bin2_SPAdes_re-assembly_contigs.fa_assembly.RAST.CDS.1314_mRNA and bin2_SPAdes_re-assembly_contigs.fa_assembly.RAST.CDS.1314

13. acetate reversible transport via proton symport (rxn05488_c0), EC 2.A.1.13.-
   Acetate [extracellular space] + H+ [extracellular space] <-> Acetate [cytosol] + H+ [cytosol]

14. (R)-Propane-1,2-diol transport via diffusion (extracellular to periplasm) (rxn07919_c0)
   (R)-1,2-Propanediol [cytosol] <-> (R)-1,2-Propanediol [extracellular space]

15. h2s transport (periplasm) (rxn08689_c0)
   H2S [cytosol] <-> H2S [extracellular space]

16. L-tryptophan transport in via proton symport (rxn05663_c0), EC 2.A.3.1.-
   L-Tryptophan [extracellular space] + H+ [extracellular space] -> L-Tryptophan [cytosol] + H+ [cytosol]